AGORA2 Salmonella enterica subsp enterica serovar Typhimurium str STm6: Tyrosine metabolism
Organism: Salmonella enterica subsp enterica serovar Typhimurium str STm6
20 reactions and 30 genes.

1. 3, 4-Dihydroxyphenylethyleneglycol:NAD+ Oxidoreductase (34DHOXPEGOX), EC 1.1.1.1
   3,4-Dihydroxymandelaldehyde + H+ + NADH ⇌ 3,4-Dihydroxyphenylethyleneglycol + NAD+  (cytosol)
   Genes: WP_001058724.1 or B575_RS42295 or WP_000864924.1 or B575_RS36930 or B575_RS37810 or WP_000152563.1

2. 3-Hydroxyphenylacetate,NADH:oxygen oxidoreductase (3-hydroxylating) (3HPHACOX), EC 1.14.13.3
   3-Hydroxyphenylacetate + H+ + NADH + O2 → (3,4-dihydroxyphenyl)acetate + H2O + NAD+  (cytosol)
   Genes: B575_RS31510

3. 3,4-dihydroxyphenylacetate 2,3-dioxygenase (DHPDO), EC 1.13.11.15
   (3,4-dihydroxyphenyl)acetate + O2 → 5-Carboxymethyl-2-hydroxymuconate semialdehyde + H+  (cytosol)
   Genes: (B575_RS31490 or WP_000516978.1) or (B575_RS31490 or WP_000516978.1)

4. 4 carboxy 2 hydroxymuconate 6 semialdehyde dehydrogenase (4C2HM6SADH), EC 1.1.1.312
   5-Carboxymethyl-2-hydroxymuconate semialdehyde + H2O + NAD+ → 5-Carboxymethyl-2-hydroxymuconate + 2 H+ + NADH  (cytosol)
   Genes: WP_000723524.1 or B575_RS31495

5. 5 carboxymethyl 2 hydroxymuconate delta isomerase (5CM2HMUDI), EC 5.3.3.10
   5-Carboxymethyl-2-hydroxymuconate ⇌ 5-Carboxy-2-oxohept-3-enedioate  (cytosol)
   Genes: B575_RS31485

6. 5 carboxy 2 oxohept 3 enedioate decarboxylation (5C2O3EDDC), EC 4.1.1.68
   5-Carboxy-2-oxohept-3-enedioate + H+ → 2-Hydroxyhepta-2-4-dienedioate + CO2  (cytosol)
   Genes: B575_RS31500

7. 2-hydroxyhepta-2,4-diene-1,7-dioate isomerase (HHDDI), EC 4.1.1.68
   2-Hydroxyhepta-2-4-dienedioate ⇌ 2-Oxohept-3-ene-1,7-dioate  (cytosol)
   Genes: WP_000679216.1 or B575_RS31500

8. 2-oxo-hept-3-ene-1,7-dioate hydratase (OHEDH), EC 4.2.1.-
   2-Oxohept-3-ene-1,7-dioate + H2O → 2,4-Dihydroxyhept-2-enedioate  (cytosol)
   Genes: B575_RS31480 or WP_000884795.1

9. 2,4-dihydroxyhept-2-ene-1,7-dioic acid aldolase (DHEDAA), EC 4.1.2.52
   2,4-Dihydroxyhept-2-enedioate → Pyruvate + Succinic semialdehyde  (cytosol)
   Genes: B575_RS31475

10. 4- (2-Aminoethyl)-1, 2-Benzenediol:Oxygen Oxidoreductase (Deaminating) (Flavin-Containing) (42A12BOOX), EC 1.4.3.21, 1.4.3.4, 1.4.9.2, 1.4.99.4
   Dopamine + H2O + O2 → 3,4-Dihydroxyphenylacetaldehyde + Hydrogen peroxide + Ammonium  (cytosol)
   Genes: WP_001094307.1

11. Gentisate:oxygen 1,2-oxidoreductase (decyclizing) (GNSTOR)
   2,5-dihydroxybenzoate + O2 ⇌ H+ + Maleylpyruvate  (cytosol)
   Genes: B575_RS44515 or WP_001289857.1

12. 3-Maleylpyruvate cis-trans-isomerase (MPTI)
   Maleylpyruvate ⇌ 3-Fumarylpyruvate  (cytosol)
   Genes: WP_000861341.1 or WP_000969434.1

13. Methylamine Oxidase (MAOX), EC 1.4.3.6
   H2O + methylammonium + O2 → formaldehyde + Hydrogen peroxide + Ammonium  (cytosol)
   Genes: WP_001094307.1

14. prephenate dehydrogenase (PPND), EC 1.3.1.12
   NAD+ + Prephenate → 3-(4-hydroxyphenyl)pyruvate + CO2 + NADH  (cytosol)
   Genes: B575_RS35020

15. 4-Hydroxyphenylpyruvate:oxygen oxidoreductase (decarboxylating) (34HPPORdc)
   2 3-(4-hydroxyphenyl)pyruvate + O2 → 2 4-hydroxyphenylacetate + 2 CO2  (cytosol)
   Genes: WP_000815313.1

16. 4-hydroxyphenylacetate,nadh[c]:oxygen oxidoreductase (3-hydroxylating) (4HP34DHPD), EC 1.14.13.3
   4-hydroxyphenylacetate + H+ + NADH + O2 → (3,4-dihydroxyphenyl)acetate + H2O + NAD+  (cytosol)
   Genes: B575_RS31510

17. Tyrosine Transaminase (TYRTA), EC 2.6.1.1, 2.6.1.5, 2.6.1.57, 2.6.1.9
   2-Oxoglutarate + L-tyrosine ⇌ 3-(4-hydroxyphenyl)pyruvate + L-glutamate  (cytosol)
   Genes: (B575_RS40785 or WP_000462653.1) or B575_RS41170 or ((WP_000102713.1 or B575_RS45010) and unknown gene)

18. PrephenateNADP+ oxidoreductase(decarboxylating) (PPND2), EC 1.3.1.13
   NADP+ + Prephenate → 3-(4-hydroxyphenyl)pyruvate + CO2 + NADPH  (cytosol)
   Genes: B575_RS35020

19. Catechol O-Methyltransferase (RE2124C), EC 2.1.1.6
   S-Adenosyl-L-methionine + Tyramine → N-methyltyraminium + S-Adenosyl-L-homocysteine + H+  (cytosol)
   Genes: B575_RS45220

20. Tyramine:Oxygen Oxidoreductase (Deaminating) (Flavin-Containing) (Cytosol) (TYROXDAc), EC 1.4.3.21, 1.4.3.4, 1.4.9.2, 1.4.99.4
   H2O + O2 + Tyramine → (4-hydroxyphenyl)acetaldehyde + Hydrogen peroxide + Ammonium  (cytosol)
   Genes: WP_001094307.1